Monobactam biosynthesis - Thermosynechococcus sp. TA-1
KEGG pathway they00261
Organism: Thermosynechococcus sp. TA-1 (Prokaryotes > Bacteria > Cyanobacteriota > Thermosynechococcus)
Projected from a reference pathway through KEGG orthologs, so not all of it need apply to this organism.
Only part of this genome's gene assignments is listed here.
Class: Metabolism > Biosynthesis of other secondary metabolites

Monobactams are beta-lactam antibiotics containing a monocyclic beta-lactam nucleus, which is structurally different from penicillin and cephalosporin core structures with another fused ring. This diagram shows biosynthesis of nocardicin A, a naturally occurring monobactam, via the pentapeptide formed by condensation of L-4-hydroxyphenylglycine (L-pHPG), L-arginine and L-serine. Other naturally occurring monobactams are also shown but the biosynthetic pathway is not yet fully characterized. Sulfazecin and other 3-aminomonobactamic acid derivatives are derived from serine or threonine, and tabtoxinine-beta-lactam is a phytotoxin. Aztreonam, a synthetic monobactam originally isolated as SQ 26,180 from Chromobacterium violaceum, is the first clinically used monobactam.

Reactions
Sulfate => Adenylyl sulfate. ATP + Sulfate <=> Diphosphate + Adenylyl sulfate (R00529, EC 2.7.7.4). Catalysed by sulfate adenylyltransferase: sat (JW907_01915).
Pyruvate + L-Aspartate 4-semialdehyde => (2S,4S)-4-Hydroxy-2,3,4,5-tetrahydrodipicolinate. L-Aspartate 4-semialdehyde + Pyruvate <=> (2S,4S)-4-Hydroxy-2,3,4,5-tetrahydrodipicolinate + H2O (R10147, EC 4.3.3.7). Catalysed by 4-hydroxy-tetrahydrodipicolinate synthase: dapA (JW907_05055).
